xanthophyll cycle in an organism or community that the file does not name
Subsystem of Oxford Tomato Core Model (nadinetoepfer/mmon-gcm), a genome-scale metabolic model of an organism or community that the file does not name. It holds 4 reactions.

1. RXN-7978:NIL (RXN_7978_p), EC 1.14.13.90
   CPD1F-130 + 2 H+ + 2 Reduced_ferredoxins + OXYGEN-MOLECULE => CPD1F-131 + H2O + 2 Oxidized_ferredoxins  (plastid)

2. RXN-7979:NIL (RXN_7979_p), EC 1.14.13.90
   OXYGEN-MOLECULE + 2 H+ + 2 Reduced_ferredoxins + CPD1F-131 => 2 Oxidized_ferredoxins + H2O + CPD1F-133  (plastid)

3. RXN-7984:NIL (RXN_7984_p), EC 1.10.99.3
   L-Ascorbate + CPD1F-133 => H2O + CPD1F-131 + L-DEHYDRO-ASCORBATE  (plastid)

4. RXN-7985:NIL (RXN_7985_p), EC 1.10.99.3
   L-Ascorbate + CPD1F-131 => H2O + CPD1F-130 + L-DEHYDRO-ASCORBATE  (plastid)